One subsystem of Lactobacillus spicheri DSM 15429 (Tjmoutinho/Lactobacillus), a genome-scale metabolic model of Levilactobacillus spicheri DSM 15429: 111 reactions and 90 genes.
The model file names no subsystems; reactions are grouped by the subsystem or pathway that their identifiers have in BiGG, VMH, KEGG or MetaCyc, so a group may be only a fragment of its pathway.

1. hydrogenase (ubiquinone-8: 2 protons), EC 1.18.99.1
   2 H+ [cytosol] + H2 [cytosol] + Ubiquinone-8 [cytosol] → 2 H+ [extracellular] + Ubiquinol-8 [cytosol]
   Genes: 1423805_._4_._peg_._1437

2. L-methionine R-oxide transport via ABC system
   H2O [cytosol] + ATP [cytosol] + L-methionine R-oxide [extracellular] → ADP [cytosol] + Phosphate [cytosol] + H+ [cytosol] + L-methionine R-oxide [cytosol]
   Genes: (1423805_._4_._peg_._444 or 1423805_._4_._peg_._445) and 1423805_._4_._peg_._442

3. Lead (Pb+2) ABC transporter
   H2O [cytosol] + ATP [cytosol] + Pb [cytosol] → ADP [cytosol] + Phosphate [cytosol] + H+ [cytosol] + Pb [extracellular]
   Genes: 1423805_._4_._peg_._1241 or 1423805_._4_._peg_._1843 or 1423805_._4_._peg_._793

4. glycine transport in/out via proton symport, EC 2.A.3.1.-
   Glycine [extracellular] + H+ [extracellular] ⇌ Glycine [cytosol] + H+ [cytosol]
   Genes: 1423805_._4_._peg_._21

5. oligopeptide-transporting ATPase, EC 3.6.3.23, 3.A.1.5.-
   H2O [cytosol] + ATP [cytosol] + L-alanylglycine [extracellular] → ADP [cytosol] + Phosphate [cytosol] + H+ [cytosol] + L-alanylglycine [cytosol]
   Genes: (1423805_._4_._peg_._2361 or 1423805_._4_._peg_._2366 or 1423805_._4_._peg_._261) or (1423805_._4_._peg_._2363 or 1423805_._4_._peg_._2368 or 1423805_._4_._peg_._2369 or 1423805_._4_._peg_._263) or (1423805_._4_._peg_._2360 or 1423805_._4_._peg_._2365 or 1423805_._4_._peg_._262) or (1423805_._4_._peg_._1066 or 1423805_._4_._peg_._1138 or 1423805_._4_._peg_._1139 or 1423805_._4_._peg_._1812 or 1423805_._4_._peg_._2036 or 1423805_._4_._peg_._2364 or 1423805_._4_._peg_._2370 or 1423805_._4_._peg_._265 or 1423805_._4_._peg_._266 or 1423805_._4_._peg_._267 or 1423805_._4_._peg_._433 or 1423805_._4_._peg_._447)

6. Dipeptide transport via ABC system (ala-thr), EC 3.A.1.5.-
   H2O [cytosol] + ATP [cytosol] + ala-L-Thr-L [extracellular] → ADP [cytosol] + Phosphate [cytosol] + H+ [cytosol] + ala-L-Thr-L [cytosol]
   Genes: (1423805_._4_._peg_._2361 or 1423805_._4_._peg_._2366 or 1423805_._4_._peg_._261) or (1423805_._4_._peg_._2363 or 1423805_._4_._peg_._2368 or 1423805_._4_._peg_._2369 or 1423805_._4_._peg_._263) or (1423805_._4_._peg_._2360 or 1423805_._4_._peg_._2365 or 1423805_._4_._peg_._262) or (1423805_._4_._peg_._1066 or 1423805_._4_._peg_._1138 or 1423805_._4_._peg_._1139 or 1423805_._4_._peg_._1812 or 1423805_._4_._peg_._2036 or 1423805_._4_._peg_._2364 or 1423805_._4_._peg_._2370 or 1423805_._4_._peg_._265 or 1423805_._4_._peg_._266 or 1423805_._4_._peg_._267 or 1423805_._4_._peg_._433 or 1423805_._4_._peg_._447)

7. Dipeptide transport via ABC system (ala-glu), EC 3.A.1.5.-
   H2O [cytosol] + ATP [cytosol] + ala-L-glu-L [extracellular] → ADP [cytosol] + Phosphate [cytosol] + H+ [cytosol] + ala-L-glu-L [cytosol]
   Genes: (1423805_._4_._peg_._2361 or 1423805_._4_._peg_._2366 or 1423805_._4_._peg_._261) or (1423805_._4_._peg_._2363 or 1423805_._4_._peg_._2368 or 1423805_._4_._peg_._2369 or 1423805_._4_._peg_._263) or (1423805_._4_._peg_._2360 or 1423805_._4_._peg_._2365 or 1423805_._4_._peg_._262) or (1423805_._4_._peg_._1066 or 1423805_._4_._peg_._1138 or 1423805_._4_._peg_._1139 or 1423805_._4_._peg_._1812 or 1423805_._4_._peg_._2036 or 1423805_._4_._peg_._2364 or 1423805_._4_._peg_._2370 or 1423805_._4_._peg_._265 or 1423805_._4_._peg_._266 or 1423805_._4_._peg_._267 or 1423805_._4_._peg_._433 or 1423805_._4_._peg_._447)

8. salicin transport via PEP:Pyr PTS
   Phosphoenolpyruvate [cytosol] + Salicin [extracellular] ⇌ Pyruvate [cytosol] + Salicin-6P [cytosol]
   Genes: 1423805_._4_._peg_._724

9. D-glucosamine transport via PEP:Pyr PTS
   Phosphoenolpyruvate [cytosol] + GLUM [extracellular] ⇌ Pyruvate [cytosol] + D-Glucosamine phosphate [cytosol]
   Genes: 1423805_._4_._peg_._724

10. D-fructose transport via PEP:Pyr PTS
   Phosphoenolpyruvate [cytosol] + D-Fructose [extracellular] ⇌ Pyruvate [cytosol] + D-fructose-1-phosphate [cytosol]
   Genes: 1423805_._4_._peg_._724

11. mannitol transport via PEP:Pyr PTS
   Phosphoenolpyruvate [cytosol] + D-Mannitol [extracellular] ⇌ Pyruvate [cytosol] + D-mannitol-1-phosphate [cytosol]
   Genes: 1423805_._4_._peg_._724

12. maltose transport via PEP:Pyr PTS
   Phosphoenolpyruvate [cytosol] + Maltose [extracellular] ⇌ Pyruvate [cytosol] + maltose-6-phosphate [cytosol]
   Genes: 1423805_._4_._peg_._724

13. sucrose transport via PEP:Pyr PTS
   Phosphoenolpyruvate [cytosol] + Sucrose [extracellular] ⇌ Pyruvate [cytosol] + 6-Phosphosucrose [cytosol]
   Genes: 1423805_._4_._peg_._724

14. Galactitol transport via PEP:Pyr PTS
   Phosphoenolpyruvate [cytosol] + Dulcose [extracellular] ⇌ Pyruvate [cytosol] + Galactitol 1-phosphate [cytosol]
   Genes: 1423805_._4_._peg_._724

15. N-Acetyl-D-glucosamine transport via PEP:Pyr PTS
   Phosphoenolpyruvate [cytosol] + N-Acetyl-D-glucosamine [extracellular] ⇌ Pyruvate [cytosol] + N-Acetyl-D-glucosamine 6-phosphate [cytosol]
   Genes: 1423805_._4_._peg_._724

16. arbutin transport via PEP:Pyr PTS
   Phosphoenolpyruvate [cytosol] + Ursin [extracellular] ⇌ Pyruvate [cytosol] + Arbutin-6P [cytosol]
   Genes: 1423805_._4_._peg_._724

17. D-sorbitol transport via PEP:Pyr PTS
   Phosphoenolpyruvate [cytosol] + Sorbitol [extracellular] ⇌ Pyruvate [cytosol] + Sorbitol 6-phosphate [cytosol]
   Genes: 1423805_._4_._peg_._724

18. D-mannose transport via PEP:Pyr PTS
   Phosphoenolpyruvate [cytosol] + D-Mannose [extracellular] ⇌ Pyruvate [cytosol] + D-mannose-6-phosphate [cytosol]
   Genes: 1423805_._4_._peg_._1633 or ((1423805_._4_._peg_._1635 or 1423805_._4_._peg_._1636) and (1423805_._4_._peg_._1635 or 1423805_._4_._peg_._1636) and 1423805_._4_._peg_._1634 and 1423805_._4_._peg_._724)

19. D-glucose transport via PEP:Pyr PTS
   D-Glucose [extracellular] + Phosphoenolpyruvate [cytosol] ⇌ Pyruvate [cytosol] + D-glucose-6-phosphate [cytosol]
   Genes: 1423805_._4_._peg_._724

20. trehalose transport via PEP:Pyr PTS
   Phosphoenolpyruvate [cytosol] + TRHL [extracellular] ⇌ Pyruvate [cytosol] + Trehalose 6-phosphate [cytosol]
   Genes: 1423805_._4_._peg_._724

21. Cadmium-translocating P-type ATPase, EC 3.6.3.3, 3.6.3.46, 3.A.3.-.-
   H2O [cytosol] + ATP [cytosol] + Cd2+ [cytosol] → ADP [cytosol] + Phosphate [cytosol] + H+ [cytosol] + Cd2+ [extracellular]
   Genes: 1423805_._4_._peg_._1241 or 1423805_._4_._peg_._1843 or 1423805_._4_._peg_._793

22. H2Ot5
   H2O [cytosol] → H2O [extracellular]

23. oligopeptide-transporting ATPase, EC 3.6.3.23, 3.A.1.5.-
   H2O [cytosol] + ATP [cytosol] + Cys-Gly [extracellular] → ADP [cytosol] + Phosphate [cytosol] + H+ [cytosol] + Cys-Gly [cytosol]
   Genes: (1423805_._4_._peg_._2361 or 1423805_._4_._peg_._2366 or 1423805_._4_._peg_._261) or (1423805_._4_._peg_._2363 or 1423805_._4_._peg_._2368 or 1423805_._4_._peg_._2369 or 1423805_._4_._peg_._263) or (1423805_._4_._peg_._2360 or 1423805_._4_._peg_._2365 or 1423805_._4_._peg_._262) or (1423805_._4_._peg_._1066 or 1423805_._4_._peg_._1138 or 1423805_._4_._peg_._1139 or 1423805_._4_._peg_._1812 or 1423805_._4_._peg_._2036 or 1423805_._4_._peg_._2364 or 1423805_._4_._peg_._2370 or 1423805_._4_._peg_._265 or 1423805_._4_._peg_._266 or 1423805_._4_._peg_._267 or 1423805_._4_._peg_._433 or 1423805_._4_._peg_._447)

24. D-gluconate transport via proton symport, reversible
   H+ [extracellular] + GLCN [extracellular] ⇌ H+ [cytosol] + GLCN [cytosol]
   Genes: 1423805_._4_._peg_._749 or 1423805_._4_._peg_._764

25. Ammonia transport via diffusion
   NH3 [extracellular] ⇌ NH3 [cytosol]
   Genes: 1423805_._4_._peg_._830

26. arginine/ornithine antiporter
   L-Arginine [extracellular] + Ornithine [cytosol] ⇌ L-Arginine [cytosol] + Ornithine [extracellular]
   Genes: 1423805_._4_._peg_._1013 or 1423805_._4_._peg_._1288 or 1423805_._4_._peg_._1294 or 1423805_._4_._peg_._236

27. hexanesulfonate transport via ABC system
   H2O [cytosol] + ATP [cytosol] + hexanesulfonate [extracellular] → ADP [cytosol] + Phosphate [cytosol] + H+ [cytosol] + hexanesulfonate [cytosol]
   Genes: 1423805_._4_._peg_._2491

28. iron (II) transport via ABC system
   H2O [cytosol] + ATP [cytosol] + Fe2+ [extracellular] → ADP [cytosol] + Phosphate [cytosol] + H+ [cytosol] + Fe2+ [cytosol]
   Genes: 1423805_._4_._peg_._1758

29. NMN permease
   Nicotinamide ribonucleotide [extracellular] ⇌ Nicotinamide ribonucleotide [cytosol]
   Genes: 1423805_._4_._peg_._1821

30. oligopeptide-transporting ATPase, EC 3.6.3.23, 3.A.1.5.-
   H2O [cytosol] + ATP [cytosol] + Gly-Met [extracellular] → ADP [cytosol] + Phosphate [cytosol] + H+ [cytosol] + Gly-Met [cytosol]
   Genes: (1423805_._4_._peg_._2361 or 1423805_._4_._peg_._2366 or 1423805_._4_._peg_._261) or (1423805_._4_._peg_._2363 or 1423805_._4_._peg_._2368 or 1423805_._4_._peg_._2369 or 1423805_._4_._peg_._263) or (1423805_._4_._peg_._2360 or 1423805_._4_._peg_._2365 or 1423805_._4_._peg_._262) or (1423805_._4_._peg_._1066 or 1423805_._4_._peg_._1138 or 1423805_._4_._peg_._1139 or 1423805_._4_._peg_._1812 or 1423805_._4_._peg_._2036 or 1423805_._4_._peg_._2364 or 1423805_._4_._peg_._2370 or 1423805_._4_._peg_._265 or 1423805_._4_._peg_._266 or 1423805_._4_._peg_._267 or 1423805_._4_._peg_._433 or 1423805_._4_._peg_._447)

31. phosphate-transporting ATPase, EC 3.6.3.27, 3.A.1.7.-, 7.3.2.1
   H2O [cytosol] + ATP [cytosol] + Phosphate [extracellular] ⇌ ADP [cytosol] + 2 Phosphate [cytosol] + H+ [cytosol]
   Genes: (1423805_._4_._peg_._1546 or 1423805_._4_._peg_._1547 or 1423805_._4_._peg_._356) and (1423805_._4_._peg_._1548 or 1423805_._4_._peg_._357) and (1423805_._4_._peg_._1549 or 1423805_._4_._peg_._358) and (1423805_._4_._peg_._1550 or 1423805_._4_._peg_._359)

32. nonpolar-amino-acid-transporting ATPase, EC 3.6.3.22
   H2O [cytosol] + ATP [cytosol] + L-Methionine [extracellular] → ADP [cytosol] + Phosphate [cytosol] + L-Methionine [cytosol] + H+ [cytosol]
   Genes: (1423805_._4_._peg_._444 or 1423805_._4_._peg_._445) and 1423805_._4_._peg_._442

33. cytochrome oxidase bo3 (ubiquinol-8: 2.5 protons)
   0.5 O2 [cytosol] + 2.5 H+ [cytosol] + Ubiquinol-8 [cytosol] → H2O [cytosol] + 2.5 H+ [extracellular] + Ubiquinone-8 [cytosol]
   Genes: 1423805_._4_._peg_._1436 and 1423805_._4_._peg_._1437

34. Choline ABC transport
   H2O [cytosol] + ATP [cytosol] + Choline sulfate [extracellular] → ADP [cytosol] + Phosphate [cytosol] + H+ [cytosol] + Choline sulfate [cytosol]
   Genes: 1423805_._4_._peg_._1281

35. zinc transport via ABC system, EC 3.A.1.15.-, 7.2.2.s
   H2O [cytosol] + ATP [cytosol] + Zn2+ [extracellular] → ADP [cytosol] + Phosphate [cytosol] + Zn2+ [cytosol] + H+ [cytosol]
   Genes: 1423805_._4_._peg_._946

36. choline transport via ABC system
   H2O [cytosol] + ATP [cytosol] + Choline [extracellular] → ADP [cytosol] + Phosphate [cytosol] + H+ [cytosol] + Choline [cytosol]
   Genes: 1423805_._4_._peg_._1281

37. oligopeptide-transporting ATPase, EC 3.6.3.23, 3.A.1.5.-
   H2O [cytosol] + ATP [cytosol] + ala-L-asp-L [extracellular] → ADP [cytosol] + Phosphate [cytosol] + H+ [cytosol] + ala-L-asp-L [cytosol]
   Genes: (1423805_._4_._peg_._2361 or 1423805_._4_._peg_._2366 or 1423805_._4_._peg_._261) or (1423805_._4_._peg_._2363 or 1423805_._4_._peg_._2368 or 1423805_._4_._peg_._2369 or 1423805_._4_._peg_._263) or (1423805_._4_._peg_._2360 or 1423805_._4_._peg_._2365 or 1423805_._4_._peg_._262) or (1423805_._4_._peg_._1066 or 1423805_._4_._peg_._1138 or 1423805_._4_._peg_._1139 or 1423805_._4_._peg_._1812 or 1423805_._4_._peg_._2036 or 1423805_._4_._peg_._2364 or 1423805_._4_._peg_._2370 or 1423805_._4_._peg_._265 or 1423805_._4_._peg_._266 or 1423805_._4_._peg_._267 or 1423805_._4_._peg_._433 or 1423805_._4_._peg_._447)

38. ethanesulfonate transport via ABC system
   H2O [cytosol] + ATP [cytosol] + ethanesulfonate [extracellular] → ADP [cytosol] + Phosphate [cytosol] + H+ [cytosol] + ethanesulfonate [cytosol]
   Genes: 1423805_._4_._peg_._2491

39. ATP phosphohydrolase (taurine-importing), EC 3.6.3.36, 3.A.1.17.-
   H2O [cytosol] + ATP [cytosol] + Taurine [extracellular] → ADP [cytosol] + Phosphate [cytosol] + H+ [cytosol] + Taurine [cytosol]
   Genes: 1423805_._4_._peg_._2491

40. Gly-Phe ABC transporters, EC 3.A.1.5.-
   H2O [cytosol] + ATP [cytosol] + Gly-Phe [extracellular] → ADP [cytosol] + Phosphate [cytosol] + H+ [cytosol] + Gly-Phe [cytosol]
   Genes: (1423805_._4_._peg_._2361 or 1423805_._4_._peg_._2366 or 1423805_._4_._peg_._261) or (1423805_._4_._peg_._2363 or 1423805_._4_._peg_._2368 or 1423805_._4_._peg_._2369 or 1423805_._4_._peg_._263) or (1423805_._4_._peg_._2360 or 1423805_._4_._peg_._2365 or 1423805_._4_._peg_._262) or (1423805_._4_._peg_._1066 or 1423805_._4_._peg_._1138 or 1423805_._4_._peg_._1139 or 1423805_._4_._peg_._1812 or 1423805_._4_._peg_._2036 or 1423805_._4_._peg_._2364 or 1423805_._4_._peg_._2370 or 1423805_._4_._peg_._265 or 1423805_._4_._peg_._266 or 1423805_._4_._peg_._267 or 1423805_._4_._peg_._433 or 1423805_._4_._peg_._447)

41. D-serine transport via proton symport, EC 2.A.3.1.-
   H+ [extracellular] + D-Serine [extracellular] ⇌ H+ [cytosol] + D-Serine [cytosol]
   Genes: 1423805_._4_._peg_._21

42. SERt2, EC 2.A.42.-.-
   L-Serine [extracellular] + H+ [extracellular] ⇌ L-Serine [cytosol] + H+ [cytosol]
   Genes: 1423805_._4_._peg_._21

43. D-xylose transport in via proton symport
   H+ [extracellular] + Xylose [extracellular] ⇌ H+ [cytosol] + Xylose [cytosol]
   Genes: (1423805_._4_._peg_._1165 or 1423805_._4_._peg_._1263 or 1423805_._4_._peg_._1689 or 1423805_._4_._peg_._1866) or (1423805_._4_._peg_._1111 or 1423805_._4_._peg_._1235 or 1423805_._4_._peg_._1691 or 1423805_._4_._peg_._1692)

44. D-methionine transport via ABC system, EC 7.4.2.j
   H2O [cytosol] + ATP [cytosol] + D-Methionine [extracellular] → ADP [cytosol] + Phosphate [cytosol] + H+ [cytosol] + D-Methionine [cytosol]
   Genes: (1423805_._4_._peg_._444 or 1423805_._4_._peg_._445) and 1423805_._4_._peg_._442

45. Aspartate-H+ symport
   L-Aspartate [extracellular] + H+ [extracellular] ⇌ L-Aspartate [cytosol] + H+ [cytosol]
   Genes: 1423805_._4_._peg_._2476

46. Butyro-betaine ABC transport
   H2O [cytosol] + ATP [cytosol] + Butyro-betaine [extracellular] → ADP [cytosol] + Phosphate [cytosol] + H+ [cytosol] + Butyro-betaine [cytosol]
   Genes: 1423805_._4_._peg_._1212 and 1423805_._4_._peg_._1213 and 1423805_._4_._peg_._1213

47. Gly-Cys ABC transporters, EC 3.A.1.5.-
   H2O [cytosol] + ATP [cytosol] + Gly-Cys [extracellular] → ADP [cytosol] + Phosphate [cytosol] + H+ [cytosol] + Gly-Cys [cytosol]
   Genes: (1423805_._4_._peg_._2361 or 1423805_._4_._peg_._2366 or 1423805_._4_._peg_._261) or (1423805_._4_._peg_._2363 or 1423805_._4_._peg_._2368 or 1423805_._4_._peg_._2369 or 1423805_._4_._peg_._263) or (1423805_._4_._peg_._2360 or 1423805_._4_._peg_._2365 or 1423805_._4_._peg_._262) or (1423805_._4_._peg_._1066 or 1423805_._4_._peg_._1138 or 1423805_._4_._peg_._1139 or 1423805_._4_._peg_._1812 or 1423805_._4_._peg_._2036 or 1423805_._4_._peg_._2364 or 1423805_._4_._peg_._2370 or 1423805_._4_._peg_._265 or 1423805_._4_._peg_._266 or 1423805_._4_._peg_._267 or 1423805_._4_._peg_._433 or 1423805_._4_._peg_._447)

48. Xanthine ion-coupled transport, EC 2.A.40.-.-
   H+ [extracellular] + XAN [extracellular] ⇌ H+ [cytosol] + XAN [cytosol]
   Genes: 1423805_._4_._peg_._340

49. oligopeptide-transporting ATPase, EC 3.6.3.23, 3.A.1.5.-
   H2O [cytosol] + ATP [cytosol] + Gly-Gln [extracellular] → ADP [cytosol] + Phosphate [cytosol] + H+ [cytosol] + Gly-Gln [cytosol]
   Genes: (1423805_._4_._peg_._2361 or 1423805_._4_._peg_._2366 or 1423805_._4_._peg_._261) or (1423805_._4_._peg_._2363 or 1423805_._4_._peg_._2368 or 1423805_._4_._peg_._2369 or 1423805_._4_._peg_._263) or (1423805_._4_._peg_._2360 or 1423805_._4_._peg_._2365 or 1423805_._4_._peg_._262) or (1423805_._4_._peg_._1066 or 1423805_._4_._peg_._1138 or 1423805_._4_._peg_._1139 or 1423805_._4_._peg_._1812 or 1423805_._4_._peg_._2036 or 1423805_._4_._peg_._2364 or 1423805_._4_._peg_._2370 or 1423805_._4_._peg_._265 or 1423805_._4_._peg_._266 or 1423805_._4_._peg_._267 or 1423805_._4_._peg_._433 or 1423805_._4_._peg_._447)

50. allantoin transport in via proton symport
   H+ [extracellular] + Allantoin [extracellular] ⇌ H+ [cytosol] + Allantoin [cytosol]
   Genes: 1423805_._4_._peg_._1923

51. riboflavin transport in via proton symport
   H+ [extracellular] + Riboflavin [extracellular] ⇌ H+ [cytosol] + Riboflavin [cytosol]
   Genes: 1423805_._4_._peg_._2309

52. D-alanine transport via proton symport, EC 2.A.3.1.-
   H+ [extracellular] + D-Alanine [extracellular] ⇌ H+ [cytosol] + D-Alanine [cytosol]
   Genes: 1423805_._4_._peg_._21 or 1423805_._4_._peg_._21

53. cytosine transport in via proton symport
   H+ [extracellular] + Cytosine [extracellular] ⇌ H+ [cytosol] + Cytosine [cytosol]
   Genes: 1423805_._4_._peg_._1923

54. Thiamine transporter
   H+ [extracellular] + Thiamin [extracellular] ⇌ H+ [cytosol] + Thiamin [cytosol]
   Genes: 1423805_._4_._peg_._1923

55. Isethionate transport via ABC system
   H2O [cytosol] + ATP [cytosol] + Isethionate [extracellular] → ADP [cytosol] + Phosphate [cytosol] + H+ [cytosol] + Isethionate [cytosol]
   Genes: 1423805_._4_._peg_._2491

56. butanesulfonate transport via ABC system
   H2O [cytosol] + ATP [cytosol] + butanesulfonate [extracellular] → ADP [cytosol] + Phosphate [cytosol] + H+ [cytosol] + butanesulfonate [cytosol]
   Genes: 1423805_._4_._peg_._2491

57. L-lysine reversible transport via proton symport
   L-Lysine [extracellular] + H+ [extracellular] ⇌ L-Lysine [cytosol] + H+ [cytosol]
   Genes: 1423805_._4_._peg_._184

58. Glycine betaine transport via ABC system, EC 3.A.1.12.-
   H2O [cytosol] + ATP [cytosol] + BET [extracellular] → ADP [cytosol] + Phosphate [cytosol] + H+ [cytosol] + BET [cytosol]
   Genes: (1423805_._4_._peg_._1212 and 1423805_._4_._peg_._1213 and 1423805_._4_._peg_._1213) or 1423805_._4_._peg_._1212

59. Gly-Try ABC transporters, EC 3.A.1.5.-
   H2O [cytosol] + ATP [cytosol] + Gly-Tyr [extracellular] → ADP [cytosol] + Phosphate [cytosol] + H+ [cytosol] + Gly-Tyr [cytosol]
   Genes: (1423805_._4_._peg_._2361 or 1423805_._4_._peg_._2366 or 1423805_._4_._peg_._261) or (1423805_._4_._peg_._2363 or 1423805_._4_._peg_._2368 or 1423805_._4_._peg_._2369 or 1423805_._4_._peg_._263) or (1423805_._4_._peg_._2360 or 1423805_._4_._peg_._2365 or 1423805_._4_._peg_._262) or (1423805_._4_._peg_._1066 or 1423805_._4_._peg_._1138 or 1423805_._4_._peg_._1139 or 1423805_._4_._peg_._1812 or 1423805_._4_._peg_._2036 or 1423805_._4_._peg_._2364 or 1423805_._4_._peg_._2370 or 1423805_._4_._peg_._265 or 1423805_._4_._peg_._266 or 1423805_._4_._peg_._267 or 1423805_._4_._peg_._433 or 1423805_._4_._peg_._447)

60. ATP phosphohydrolase (ferric-ion-transporting), EC 3.6.3.30, 7.2.2.e
   H2O [cytosol] + ATP [cytosol] + fe3 [extracellular] → ADP [cytosol] + Phosphate [cytosol] + H+ [cytosol] + fe3 [cytosol]

61. Proton sodium antiport
   H+ [cytosol] + Na+ [extracellular] ⇌ H+ [extracellular] + Na+ [cytosol]
   Genes: (1423805_._4_._peg_._1369 or 1423805_._4_._peg_._1885) or (1423805_._4_._peg_._1500 or 1423805_._4_._peg_._252) or (1423805_._4_._peg_._1500 or 1423805_._4_._peg_._252)

62. manganese transport in via proton symport, EC 2.A.55.-.-
   Mn2+ [extracellular] + H+ [extracellular] → Mn2+ [cytosol] + H+ [cytosol]
   Genes: 1423805_._4_._peg_._1337 or 1423805_._4_._peg_._1671 or 1423805_._4_._peg_._1673 or 1423805_._4_._peg_._1916 or 1423805_._4_._peg_._2386

63. cobalt transport in/out via permease (no H+)
   Co2+ [cytosol] ⇌ Co2+ [extracellular]
   Genes: 1423805_._4_._peg_._1320

64. arsenobetaine transport in via ABC system
   H2O [cytosol] + ATP [cytosol] + ARSENOBETAINE [extracellular] → ADP [cytosol] + Phosphate [cytosol] + H+ [cytosol] + ARSENOBETAINE [cytosol]
   Genes: 1423805_._4_._peg_._1212 and 1423805_._4_._peg_._1213 and 1423805_._4_._peg_._1213

65. L-methionine S-oxide transport via ABC system
   H2O [cytosol] + ATP [cytosol] + L-Methionine S-oxide [extracellular] → ADP [cytosol] + Phosphate [cytosol] + H+ [cytosol] + L-Methionine S-oxide [cytosol]
   Genes: (1423805_._4_._peg_._444 or 1423805_._4_._peg_._445) and 1423805_._4_._peg_._442

66. Mercury (Hg+2) ABC transporter
   H2O [cytosol] + ATP [cytosol] + Hg2+ [cytosol] → ADP [cytosol] + Phosphate [cytosol] + H+ [cytosol] + Hg2+ [extracellular]
   Genes: 1423805_._4_._peg_._1241 or 1423805_._4_._peg_._1843 or 1423805_._4_._peg_._793

67. oligopeptide-transporting ATPase, EC 3.6.3.23, 3.A.1.5.-
   H2O [cytosol] + ATP [cytosol] + Ala-Leu [extracellular] → ADP [cytosol] + Phosphate [cytosol] + H+ [cytosol] + Ala-Leu [cytosol]
   Genes: (1423805_._4_._peg_._2361 or 1423805_._4_._peg_._2366 or 1423805_._4_._peg_._261) or (1423805_._4_._peg_._2363 or 1423805_._4_._peg_._2368 or 1423805_._4_._peg_._2369 or 1423805_._4_._peg_._263) or (1423805_._4_._peg_._2360 or 1423805_._4_._peg_._2365 or 1423805_._4_._peg_._262) or (1423805_._4_._peg_._1066 or 1423805_._4_._peg_._1138 or 1423805_._4_._peg_._1139 or 1423805_._4_._peg_._1812 or 1423805_._4_._peg_._2036 or 1423805_._4_._peg_._2364 or 1423805_._4_._peg_._2370 or 1423805_._4_._peg_._265 or 1423805_._4_._peg_._266 or 1423805_._4_._peg_._267 or 1423805_._4_._peg_._433 or 1423805_._4_._peg_._447)

68. cysteate transport via ABC system
   H2O [cytosol] + ATP [cytosol] + L-Cysteate [extracellular] → ADP [cytosol] + Phosphate [cytosol] + H+ [cytosol] + L-Cysteate [cytosol]
   Genes: 1423805_._4_._peg_._2491

69. oligopeptide-transporting ATPase, EC 3.6.3.23
   H2O [cytosol] + ATP [cytosol] + gly-asp-L [extracellular] → ADP [cytosol] + Phosphate [cytosol] + H+ [cytosol] + gly-asp-L [cytosol]
   Genes: (1423805_._4_._peg_._2361 or 1423805_._4_._peg_._2366 or 1423805_._4_._peg_._261) or (1423805_._4_._peg_._2363 or 1423805_._4_._peg_._2368 or 1423805_._4_._peg_._2369 or 1423805_._4_._peg_._263) or (1423805_._4_._peg_._2360 or 1423805_._4_._peg_._2365 or 1423805_._4_._peg_._262) or (1423805_._4_._peg_._1066 or 1423805_._4_._peg_._1138 or 1423805_._4_._peg_._1139 or 1423805_._4_._peg_._1812 or 1423805_._4_._peg_._2036 or 1423805_._4_._peg_._2364 or 1423805_._4_._peg_._2370 or 1423805_._4_._peg_._265 or 1423805_._4_._peg_._266 or 1423805_._4_._peg_._267 or 1423805_._4_._peg_._433 or 1423805_._4_._peg_._447)

70. MOPS transport via ABC system
   H2O [cytosol] + ATP [cytosol] + MOPS [extracellular] → ADP [cytosol] + Phosphate [cytosol] + H+ [cytosol] + MOPS [cytosol]
   Genes: 1423805_._4_._peg_._2491

71. cytochrome oxidase bd (menaquinol-8: 2 protons)
   0.5 O2 [cytosol] + 2 H+ [cytosol] + Menaquinol 8 [cytosol] → H2O [cytosol] + 2 H+ [extracellular] + Menaquinone 8 [cytosol]
   Genes: 1423805_._4_._peg_._1437 or 1423805_._4_._peg_._1436

72. GLUt2
   L-Glutamate [extracellular] + H+ [extracellular] ⇌ L-Glutamate [cytosol] + H+ [cytosol]
   Genes: 1423805_._4_._peg_._2476

73. Hypoxanthine ion-coupled transport
   H+ [extracellular] + HYXN [extracellular] ⇌ H+ [cytosol] + HYXN [cytosol]
   Genes: 1423805_._4_._peg_._1772 or 1423805_._4_._peg_._465

74. Crotono-betaine ABC transport
   H2O [cytosol] + ATP [cytosol] + crotonobetaine [extracellular] → ADP [cytosol] + Phosphate [cytosol] + H+ [cytosol] + crotonobetaine [cytosol]
   Genes: 1423805_._4_._peg_._1212 and 1423805_._4_._peg_._1213 and 1423805_._4_._peg_._1213

75. sulfoacetate transport via ABC system
   H2O [cytosol] + ATP [cytosol] + Sulfoacetate [extracellular] → ADP [cytosol] + Phosphate [cytosol] + H+ [cytosol] + Sulfoacetate [cytosol]
   Genes: 1423805_._4_._peg_._2491

76. Dipeptide transport via ABC system (gly-pro-L), EC 3.A.1.5.-
   H2O [cytosol] + ATP [cytosol] + gly-pro-L [extracellular] → ADP [cytosol] + Phosphate [cytosol] + H+ [cytosol] + gly-pro-L [cytosol]
   Genes: (1423805_._4_._peg_._2361 or 1423805_._4_._peg_._2366 or 1423805_._4_._peg_._261) or (1423805_._4_._peg_._2363 or 1423805_._4_._peg_._2368 or 1423805_._4_._peg_._2369 or 1423805_._4_._peg_._263) or (1423805_._4_._peg_._2360 or 1423805_._4_._peg_._2365 or 1423805_._4_._peg_._262) or (1423805_._4_._peg_._1066 or 1423805_._4_._peg_._1138 or 1423805_._4_._peg_._1139 or 1423805_._4_._peg_._1812 or 1423805_._4_._peg_._2036 or 1423805_._4_._peg_._2364 or 1423805_._4_._peg_._2370 or 1423805_._4_._peg_._265 or 1423805_._4_._peg_._266 or 1423805_._4_._peg_._267 or 1423805_._4_._peg_._433 or 1423805_._4_._peg_._447)

77. Gly-Leu ABC transporters, EC 3.A.1.5.-
   H2O [cytosol] + ATP [cytosol] + Gly-Leu [extracellular] → ADP [cytosol] + Phosphate [cytosol] + H+ [cytosol] + Gly-Leu [cytosol]
   Genes: (1423805_._4_._peg_._2361 or 1423805_._4_._peg_._2366 or 1423805_._4_._peg_._261) or (1423805_._4_._peg_._2363 or 1423805_._4_._peg_._2368 or 1423805_._4_._peg_._2369 or 1423805_._4_._peg_._263) or (1423805_._4_._peg_._2360 or 1423805_._4_._peg_._2365 or 1423805_._4_._peg_._262) or (1423805_._4_._peg_._1066 or 1423805_._4_._peg_._1138 or 1423805_._4_._peg_._1139 or 1423805_._4_._peg_._1812 or 1423805_._4_._peg_._2036 or 1423805_._4_._peg_._2364 or 1423805_._4_._peg_._2370 or 1423805_._4_._peg_._265 or 1423805_._4_._peg_._266 or 1423805_._4_._peg_._267 or 1423805_._4_._peg_._433 or 1423805_._4_._peg_._447)

78. O2 transport via diffusion
   O2 [extracellular] ⇌ O2 [cytosol]

79. Dipeptide transport via ABC system (gly-glu)
   H2O [cytosol] + ATP [cytosol] + gly-glu-L [extracellular] → ADP [cytosol] + Phosphate [cytosol] + H+ [cytosol] + gly-glu-L [cytosol]
   Genes: (1423805_._4_._peg_._2361 or 1423805_._4_._peg_._2366 or 1423805_._4_._peg_._261) or (1423805_._4_._peg_._2363 or 1423805_._4_._peg_._2368 or 1423805_._4_._peg_._2369 or 1423805_._4_._peg_._263) or (1423805_._4_._peg_._2360 or 1423805_._4_._peg_._2365 or 1423805_._4_._peg_._262) or (1423805_._4_._peg_._1066 or 1423805_._4_._peg_._1138 or 1423805_._4_._peg_._1139 or 1423805_._4_._peg_._1812 or 1423805_._4_._peg_._2036 or 1423805_._4_._peg_._2364 or 1423805_._4_._peg_._2370 or 1423805_._4_._peg_._265 or 1423805_._4_._peg_._266 or 1423805_._4_._peg_._267 or 1423805_._4_._peg_._433 or 1423805_._4_._peg_._447)

80. methanesulfonate transport via ABC system
   H2O [cytosol] + ATP [cytosol] + methanesulfonate [extracellular] → ADP [cytosol] + Phosphate [cytosol] + H+ [cytosol] + methanesulfonate [cytosol]
   Genes: 1423805_._4_._peg_._2491

81. oligopeptide-transporting ATPase, EC 3.6.3.23, 3.A.1.5.-
   H2O [cytosol] + ATP [cytosol] + Ala-Gln [extracellular] → ADP [cytosol] + Phosphate [cytosol] + H+ [cytosol] + Ala-Gln [cytosol]
   Genes: (1423805_._4_._peg_._2361 or 1423805_._4_._peg_._2366 or 1423805_._4_._peg_._261) or (1423805_._4_._peg_._2363 or 1423805_._4_._peg_._2368 or 1423805_._4_._peg_._2369 or 1423805_._4_._peg_._263) or (1423805_._4_._peg_._2360 or 1423805_._4_._peg_._2365 or 1423805_._4_._peg_._262) or (1423805_._4_._peg_._1066 or 1423805_._4_._peg_._1138 or 1423805_._4_._peg_._1139 or 1423805_._4_._peg_._1812 or 1423805_._4_._peg_._2036 or 1423805_._4_._peg_._2364 or 1423805_._4_._peg_._2370 or 1423805_._4_._peg_._265 or 1423805_._4_._peg_._266 or 1423805_._4_._peg_._267 or 1423805_._4_._peg_._433 or 1423805_._4_._peg_._447)

82. Uracil permease, EC 2.A.40.-.-
   H+ [extracellular] + Uracil [extracellular] ⇌ H+ [cytosol] + Uracil [cytosol]
   Genes: 1423805_._4_._peg_._1923 or 1423805_._4_._peg_._493

83. ATP phosphohydrolase (polar-amino-acid-importing), EC 3.6.3.21, 7.4.2.1
   H2O [cytosol] + ATP [cytosol] + L-Glutamine [extracellular] → ADP [cytosol] + Phosphate [cytosol] + L-Glutamine [cytosol] + H+ [cytosol]
   Genes: 1423805_._4_._peg_._272

84. Dipeptide transport via ABC system (met-ala), EC 3.A.1.5.-
   H2O [cytosol] + ATP [cytosol] + met-L-ala-L [extracellular] → ADP [cytosol] + Phosphate [cytosol] + H+ [cytosol] + met-L-ala-L [cytosol]
   Genes: (1423805_._4_._peg_._2361 or 1423805_._4_._peg_._2366 or 1423805_._4_._peg_._261) or (1423805_._4_._peg_._2363 or 1423805_._4_._peg_._2368 or 1423805_._4_._peg_._2369 or 1423805_._4_._peg_._263) or (1423805_._4_._peg_._2360 or 1423805_._4_._peg_._2365 or 1423805_._4_._peg_._262) or (1423805_._4_._peg_._1066 or 1423805_._4_._peg_._1138 or 1423805_._4_._peg_._1139 or 1423805_._4_._peg_._1812 or 1423805_._4_._peg_._2036 or 1423805_._4_._peg_._2364 or 1423805_._4_._peg_._2370 or 1423805_._4_._peg_._265 or 1423805_._4_._peg_._266 or 1423805_._4_._peg_._267 or 1423805_._4_._peg_._433 or 1423805_._4_._peg_._447)

85. Dipeptide transport via ABC system (gly-asn), EC 3.A.1.5.-
   H2O [cytosol] + ATP [cytosol] + gly-asn-L [extracellular] → ADP [cytosol] + Phosphate [cytosol] + H+ [cytosol] + gly-asn-L [cytosol]
   Genes: (1423805_._4_._peg_._2361 or 1423805_._4_._peg_._2366 or 1423805_._4_._peg_._261) or (1423805_._4_._peg_._2363 or 1423805_._4_._peg_._2368 or 1423805_._4_._peg_._2369 or 1423805_._4_._peg_._263) or (1423805_._4_._peg_._2360 or 1423805_._4_._peg_._2365 or 1423805_._4_._peg_._262) or (1423805_._4_._peg_._1066 or 1423805_._4_._peg_._1138 or 1423805_._4_._peg_._1139 or 1423805_._4_._peg_._1812 or 1423805_._4_._peg_._2036 or 1423805_._4_._peg_._2364 or 1423805_._4_._peg_._2370 or 1423805_._4_._peg_._265 or 1423805_._4_._peg_._266 or 1423805_._4_._peg_._267 or 1423805_._4_._peg_._433 or 1423805_._4_._peg_._447)

86. Potassium uptake, EC 1.A.1.-.-
   K+ [extracellular] ⇌ K+ [cytosol]
   Genes: 1423805_._4_._peg_._45

87. Lactose transport via proton symport
   H+ [extracellular] + LACT [extracellular] ⇌ H+ [cytosol] + LACT [cytosol]
   Genes: 1423805_._4_._peg_._215

88. oligopeptide-transporting ATPase, EC 3.6.3.23, 3.A.1.5.-
   H2O [cytosol] + ATP [cytosol] + Ala-His [extracellular] → ADP [cytosol] + Phosphate [cytosol] + H+ [cytosol] + Ala-His [cytosol]
   Genes: (1423805_._4_._peg_._2361 or 1423805_._4_._peg_._2366 or 1423805_._4_._peg_._261) or (1423805_._4_._peg_._2363 or 1423805_._4_._peg_._2368 or 1423805_._4_._peg_._2369 or 1423805_._4_._peg_._263) or (1423805_._4_._peg_._2360 or 1423805_._4_._peg_._2365 or 1423805_._4_._peg_._262) or (1423805_._4_._peg_._1066 or 1423805_._4_._peg_._1138 or 1423805_._4_._peg_._1139 or 1423805_._4_._peg_._1812 or 1423805_._4_._peg_._2036 or 1423805_._4_._peg_._2364 or 1423805_._4_._peg_._2370 or 1423805_._4_._peg_._265 or 1423805_._4_._peg_._266 or 1423805_._4_._peg_._267 or 1423805_._4_._peg_._433 or 1423805_._4_._peg_._447)

89. thiamine transport via ABC system, EC 7.6.2.p
   H2O [cytosol] + ATP [cytosol] + Thiamin [extracellular] → ADP [cytosol] + Phosphate [cytosol] + H+ [cytosol] + Thiamin [cytosol]
   Genes: 1423805_._4_._peg_._320 and 1423805_._4_._peg_._321

90. CO2 transporter via diffusion
   CO2 [extracellular] ⇌ CO2 [cytosol]

91. sulfate transport in via proton symport, EC 2.A.53.-.-
   Sulfate [extracellular] + H+ [extracellular] → Sulfate [cytosol] + H+ [cytosol]

92. folate transport via proton simport
   H+ [extracellular] + Folate [extracellular] → H+ [cytosol] + Folate [cytosol]

93. Dinucleoside transport (dGTP)
   dGTP [extracellular] → dGTP [cytosol]

94. NADH dehydrogenase (demethylmenaquinone-8 & 2.8 protons), EC 1.6.5.3
   NAD [cytosol] + 2.8 H+ [extracellular] + 2-Demethylmenaquinol 8 [cytosol] → NADH [cytosol] + 3.8 H+ [cytosol] + 2-Demethylmenaquinone 8 [cytosol]

95. Pantothenate sodium symporter
   PAN [extracellular] + Na+ [extracellular] → PAN [cytosol] + Na+ [cytosol]

96. M-diaminopimelic acid ABC transport, EC 7.4.2.-
   H2O [cytosol] + ATP [cytosol] + meso-2,6-Diaminopimelate [extracellular] → ADP [cytosol] + Phosphate [cytosol] + H+ [cytosol] + meso-2,6-Diaminopimelate [cytosol]

97. L-valine transport in via proton symport
   H+ [extracellular] + L-Valine [extracellular] → H+ [cytosol] + L-Valine [cytosol]

98. Octadecanoate transport via proton symport
   H+ [extracellular] + ocdca [extracellular] → H+ [cytosol] + ocdca [cytosol]

99. Branched chain amino acid:H+ symporter (Isoleucine)
   H+ [extracellular] + L-Isoleucine [extracellular] → H+ [cytosol] + L-Isoleucine [cytosol]

100. L-tryptophan transport in via proton symport, EC 2.A.3.1.-
   L-Tryptophan [extracellular] + H+ [extracellular] → L-Tryptophan [cytosol] + H+ [cytosol]

101. Menaquinone transport
   Menaquinone 7 [extracellular] → Menaquinone 7 [cytosol]

102. Heme transport via ABC system
   H2O [cytosol] + ATP [cytosol] + Heme [extracellular] → ADP [cytosol] + Phosphate [cytosol] + Heme [cytosol] + H+ [cytosol]

103. spermidine transport via ABC system, EC 3.6.3.31
   H2O [cytosol] + ATP [cytosol] + Spermidine [extracellular] → ADP [cytosol] + Phosphate [cytosol] + H+ [cytosol] + Spermidine [cytosol]

104. ARGt2
   L-Arginine [extracellular] + H+ [extracellular] → L-Arginine [cytosol] + H+ [cytosol]

105. calcium transport in/out via proton antiporter, EC 2.A.19.-.-
   Ca2+ [extracellular] + H+ [cytosol] → Ca2+ [cytosol] + H+ [extracellular]

106. Transport of putrescine, extracellular
   H+ [extracellular] + Putrescine [extracellular] → H+ [cytosol] + Putrescine [cytosol]

107. chlorideion transport out via diffusion
   Cl- [extracellular] → Cl- [cytosol]

108. Copper transport via ABC system
   H2O [cytosol] + ATP [cytosol] + Cu2+ [extracellular] → ADP [cytosol] + Phosphate [cytosol] + Cu2+ [cytosol] + H+ [cytosol]
   Genes: 1423805_._4_._peg_._1241 or 1423805_._4_._peg_._1843 or 1423805_._4_._peg_._793

109. Copper-transporting ATPase, EC 3.6.3.-, 3.6.3.4, 3.A.3.-.-
   H2O [cytosol] + ATP [cytosol] + Cu2+ [cytosol] → ADP [cytosol] + Phosphate [cytosol] + Cu2+ [extracellular] + H+ [cytosol]
   Genes: 1423805_._4_._peg_._1241 or 1423805_._4_._peg_._1843 or 1423805_._4_._peg_._793

110. Mg2+-importing ATPase, EC 3.6.3.2, 7.2.2.m
   H2O [cytosol] + ATP [cytosol] + Mg [extracellular] → ADP [cytosol] + Phosphate [cytosol] + H+ [cytosol] + Mg [cytosol]

111. magnesium transport in/out via permease (no H+), EC 1.A.35.-.-
   Mg [cytosol] ⇌ Mg [extracellular]
   Genes: 1423805_._4_._peg_._1320

Subsystem: Transport